Glycine, serine and threonine metabolism in Pseudomonas aeruginosa
Subsystem of Pseudomonas_aeruginosa_T38079_SEED_model (liaochen1988/Source_code_for_Pseudomonas_Metabolomics_Paper), a genome-scale metabolic model of Pseudomonas aeruginosa. It holds 32 reactions and 58 genes.
The model file names no subsystems; reactions are grouped by the subsystem or pathway that their identifiers have in BiGG, VMH, KEGG or MetaCyc, so a group may be only a fragment of its pathway.

reaction | equation | compartment | EC | gene rule | PMID
ATP:L-aspartate 4-phosphotransferase | ATP + L-Aspartate <-> ADP + 4-Phospho-L-aspartate | cytosol_0 | 2.7.2.4 | fig|287.6628.peg.4517 | -
L-Aspartate-4-semialdehyde:NADP+ oxidoreductase (phosphorylating) | NADPH + H+ + 4-Phospho-L-aspartate -> NADP + Phosphate + L-Aspartate4-semialdehyde | cytosol_0 | 1.2.1.11 | fig|287.6628.peg.1906 or fig|287.6628.peg.1906 | -
L-Homoserine:NAD+ oxidoreductase | NAD + L-Homoserine <-> NADH + H+ + L-Aspartate4-semialdehyde | cytosol_0 | 1.1.1.3 | fig|287.6628.peg.1276 or fig|287.6628.peg.1276 | -
L-Homoserine:NADP+ oxidoreductase | NADP + L-Homoserine <-> NADPH + H+ + L-Aspartate4-semialdehyde | cytosol_0 | 1.1.1.3 | fig|287.6628.peg.1276 or fig|287.6628.peg.1276 | -
ATP:(R)-glycerate 3-phosphotransferase | ATP + Glycerate <-> ADP + H+ + 3-Phosphoglycerate | cytosol_0 | 2.7.1.31 | fig|287.6628.peg.3986 or fig|287.6628.peg.4371 or fig|287.6628.peg.6384 | -
3-Phospho-D-glycerate:NAD+ 2-oxidoreductase | NAD + 3-Phosphoglycerate <-> NADH + H+ + 3-Phosphonooxypyruvate | cytosol_0 | 1.1.1.95 | fig|287.6628.peg.3958 or fig|287.6628.peg.351 | -
3-Phosphoserine:2-oxoglutarate aminotransferase | 2-Oxoglutarate + phosphoserine <-> L-Glutamate + 3-Phosphonooxypyruvate | cytosol_0 | 2.6.1.52 | fig|287.6628.peg.1863 | -
D-Glycerate:NADP+ 2-oxidoreductase | NADP + Glycerate <-> NADPH + H+ + Hydroxypyruvate | cytosol_0 | 1.1.1.79, 1.1.1.81 | fig|287.6628.peg.1100 or fig|287.6628.peg.1100 | -
D Glycerate NAD 2 oxidoreductase | NAD + Glycerate <-> NADH + H+ + Hydroxypyruvate | cytosol_0 | 1.1.1.26, 1.1.1.29, 1.1.1.81 | fig|287.6628.peg.1100 or fig|287.6628.peg.1100 or fig|287.6628.peg.5387 or fig|287.6628.peg.1100 | -
ATP:L-homoserine O-phosphotransferase | ATP + L-Homoserine <-> ADP + H+ + O-Phospho-L-homoserine | cytosol_0 | 2.7.1.39 | fig|287.6628.peg.6363 or fig|287.6628.peg.3624 | -
O phospho L homoserine phosphate lyase adding waterL threonine forming | H2O + O-Phospho-L-homoserine -> Phosphate + L-Threonine | cytosol_0 | 4.2.3.1, 4.2.99.2 | fig|287.6628.peg.1277 | -
L threonine ammonia lyase 2 oxobutanoate forming | L-Threonine -> NH3 + 2-Oxobutyrate | cytosol_0 | 4.3.1.19 | fig|287.6628.peg.3927 or fig|287.6628.peg.367 | -
L threonine acetaldehyde lyase glycine forming | L-Threonine <-> Glycine + Acetaldehyde | cytosol_0 | 4.1.2.5 | fig|287.6628.peg.6276 or fig|287.6628.peg.4519 | -
5,10-Methylenetetrahydrofolate:glycine hydroxymethyltransferase | H2O + Glycine + 5-10-Methylenetetrahydrofolate <-> L-Serine + Tetrahydrofolate | cytosol_0 | 2.1.2.1 | (fig|287.6628.peg.5359 or fig|287.6628.peg.6278 or fig|287.6628.peg.2773) or fig|287.6628.peg.1470 | -
L-serine ammonia-lyase | L-Serine -> NH3 + Pyruvate | cytosol_0 | 4.2.1.13, 4.3.1.17, 4.3.1.19 | (fig|287.6628.peg.2774 or fig|287.6628.peg.6241) and (fig|287.6628.peg.2774 or fig|287.6628.peg.6241) | -
L serine hydro lyase adding hydrogen sulfide L cysteine forming | L-Serine + H+ + H2S <-> H2O + L-Cysteine | cytosol_0 | 4.2.1.22 | fig|287.6628.peg.438 | -
L serine hydro lyase adding 1 C indol 3 ylglycerol 3 phosphate L tryptophan and glyceraldehyde 3 phosphate forming | L-Serine + Indoleglycerol phosphate -> H2O + L-Tryptophan + Glyceraldehyde3-phosphate | cytosol_0 | 4.2.1.20 | (fig|287.6628.peg.45 and fig|287.6628.peg.44) or fig|287.6628.peg.6098 | -
S aminomethyldihydrolipoylprotein 6S tetrahydrofolate aminomethyltransferase ammonia forming | Tetrahydrofolate + S-Aminomethyldihydrolipoylprotein -> NH3 + 5-10-Methylenetetrahydrofolate + Dihydrolipolprotein | cytosol_0 | 2.1.2.10 | ((fig|287.6628.peg.2770 or fig|287.6628.peg.6067) and (fig|287.6628.peg.6068 or fig|287.6628.peg.2775)) or fig|287.6628.peg.4475 | -
dihydrolipoylprotein:NAD+ oxidoreductase | NAD + Dihydrolipolprotein <-> NADH + H+ + Lipoylprotein | cytosol_0 | 1.8.1.4 | fig|287.6628.peg.5632 or ((fig|287.6628.peg.2770 or fig|287.6628.peg.6067) and (fig|287.6628.peg.2771 or fig|287.6628.peg.2772 or fig|287.6628.peg.6066)) or (unknown gene and (fig|287.6628.peg.6067 or fig|287.6628.peg.2770) and unknown gene) | -
glycine lipoylprotein oxidoreductase decarboxylating and acceptor aminomethylating | Glycine + H+ + Lipoylprotein -> CO2 + S-Aminomethyldihydrolipoylprotein | cytosol_0 | 1.4.4.2 | fig|287.6628.peg.2771 or fig|287.6628.peg.6066 or fig|287.6628.peg.2772 | -
glycine oxygen oxidoreductase deaminating | H2O + O2 + Glycine -> NH3 + H2O2 + Glyoxalate | cytosol_0 | 1.4.3.19, 1.4.3.2, 1.4.3.3 | fig|287.6628.peg.5302 | -
L-Arginine:glycine amidinotransferase | Glycine + L-Arginine <-> Ornithine + Glycocyamine | cytosol_0 | 2.1.4.1 | fig|287.6628.peg.2244 | -
Succinyl-CoA:glycine C-succinyl-transferase(decarboxylating) | H+ + Succinyl-CoA + Glycine -> CO2 + CoA + 5-Aminolevulinate | cytosol_0 | 2.3.1.37 | unknown gene | -
O phospho L serine phosphohydrolase | H2O + phosphoserine -> Phosphate + L-Serine | cytosol_0 | 3.1.3.3 | fig|287.6628.peg.372 or fig|287.6628.peg.1772 or fig|287.6628.peg.4266 or fig|287.6628.peg.6416 or fig|287.6628.peg.3624 or fig|287.6628.peg.5767 or fig|287.6628.peg.6151 | -
rxn12191 | NADP + Choline <-> NADPH + H+ + Betaine aldehyde | cytosol_0 | 1.1.1.-, 1.1.1.1 | fig|287.6628.peg.6039 or fig|287.6628.peg.4262 or fig|287.6628.peg.2948 or fig|287.6628.peg.6290 or fig|287.6628.peg.3207 or fig|287.6628.peg.3368 | -
p-cumic alcohol:NAD+ oxidoreductase | H2O + NAD + Betaine aldehyde -> NADH + 2 H+ + BET | cytosol_0 | 1.2.1.8 | fig|287.6628.peg.6234 | -
p-Cumic alcohol:NADP+ oxidoreductase | H2O + NADP + Betaine aldehyde -> NADPH + 2 H+ + BET | cytosol_0 | 1.2.1.8 | fig|287.6628.peg.6234 | -
choline dehydrogenase | NAD + Choline <-> NADH + H+ + Betaine aldehyde | cytosol_0 | 1.1.1.1 | fig|287.6628.peg.6233 or (fig|287.6628.peg.6290 or fig|287.6628.peg.3207 or fig|287.6628.peg.3368 or fig|287.6628.peg.6039 or fig|287.6628.peg.2948 or fig|287.6628.peg.4262) | -
L cystathionine cysteine lyase deaminating 2 oxobutanoate forming | H2O + Cystathionine -> NH3 + L-Cysteine + 2-Oxobutyrate | cytosol_0 | 4.4.1.1 | fig|287.6628.peg.439 | -
D-serine ammonia-lyase | D-Serine -> NH3 + Pyruvate | cytosol_0 | 4.3.1.18 | fig|287.6628.peg.1655 | -
Creatine amidinohydrolase | H2O + Creatine <-> Urea + Sarcosine | cytosol_0 | 3.5.3.3 | fig|287.6628.peg.4067 | -
Sarcosine:oxygen oxidoreductase (demethylating) | H2O + O2 + Sarcosine -> H2O2 + Glycine + Formaldehyde | cytosol_0 | 1.5.3.1 | fig|287.6628.peg.6279 and fig|287.6628.peg.6281 | -